One subsystem of fwgem Ectocarpus sp6 SP, a genome-scale metabolic model of Ectocarpus: 3 reactions and 47 genes.

1. cytochrome-c oxidase
   8 H+ [cytosol] + dioxygen [cytosol] + 4 a reduced c-type cytochrome [extracellular] -> 4 H+ [extracellular] + 2 H2O [cytosol] + 4 an oxidized c-type cytochrome [extracellular]
   Genes: (Ecto_sp6_S_contig323_9818_1) or (Ecto_sp6_S_contig29_8665_1) or (Ecto_sp6_S_contig49_13058_1) or (Ecto_sp6_S_contig323_9814_1) or (Ecto_sp6_S_contig7_16129_1) or (Ecto_sp6_S_contig328_9842_1)

2. NADH dehydrogenase (ubiquinone-8 )
   NADH [cytosol] + a ubiquinone [cytosol] + 5 H+ [cytosol] <-> 4 H+ [extracellular] + NAD+ [cytosol] + a ubiquinol [cytosol]
   Genes: (Ecto_sp6_S_contig21_6575_1) or (Ecto_sp6_S_contig8_16985_1) or (Ecto_sp6_S_contig24_7415_1) or (Ecto_sp6_S_contig2_5957_1) or (Ecto_sp6_S_contig34_10163_1) or (Ecto_sp6_S_contig41_11965_1) or (Ecto_sp6_S_contig75_16633_1) or (Ecto_sp6_S_contig28_8480_1) or (Ecto_sp6_S_contig52_13695_1) or (Ecto_sp6_S_contig61_14935_1) or (Ecto_sp6_S_contig7_15854_1) or (Ecto_sp6_S_contig62_15070_1) or (Ecto_sp6_S_contig38_10933_1) or (Ecto_sp6_S_contig40_11714_1) or (Ecto_sp6_S_contig51_13545_1) or (Ecto_sp6_S_contig27_8144_1) or (Ecto_sp6_S_contig2_5789_1) or (Ecto_sp6_S_contig2_5982_1) or (Ecto_sp6_S_contig35_10482_1) or (Ecto_sp6_S_contig1_4_1) or (Ecto_sp6_S_contig81_17353_1) or (Ecto_sp6_S_contig7_16145_1) or (Ecto_sp6_S_contig81_17354_1 and Ecto_sp6_S_contig81_17353_1) or (Ecto_sp6_S_contig26_8003_1) or (Ecto_sp6_S_contig328_9838_1) or (Ecto_sp6_S_contig323_9820_1) or (Ecto_sp6_S_contig328_9835_1) or (Ecto_sp6_S_contig328_9836_1 and Ecto_sp6_S_contig323_9813_1) or (Ecto_sp6_S_contig2_6084_1) or (Ecto_sp6_S_contig328_9839_1) or (Ecto_sp6_S_contig2_6082_1) or (Ecto_sp6_S_contig328_9839_1 and Ecto_sp6_S_contig2_6084_1) or (Ecto_sp6_S_contig20_6103_1) or (Ecto_sp6_S_contig42_12146_1)

3. ubiquinol-cytochrome-c reductase
   2 an oxidized CycA1 cytochrome [extracellular] + a ubiquinol [cytosol] <-> 2 a reduced CycA1 cytochrome [extracellular] + a ubiquinone [cytosol] + 2 H+ [cytosol]
   Genes: (Ecto_sp6_S_contig63_15253_1) or (Ecto_sp6_S_contig16_4495_1) or (Ecto_sp6_S_contig37_10719_1) or (Ecto_sp6_S_contig323_9819_1) or (Ecto_sp6_S_contig88_17876_1) or (Ecto_sp6_S_contig7_16180_1) or (Ecto_sp6_S_contig65_15387_1)

Genes: Ecto_sp6_S_contig323_9818_1, Ecto_sp6_S_contig29_8665_1, Ecto_sp6_S_contig49_13058_1, Ecto_sp6_S_contig323_9814_1, Ecto_sp6_S_contig7_16129_1, Ecto_sp6_S_contig328_9842_1, Ecto_sp6_S_contig21_6575_1, Ecto_sp6_S_contig8_16985_1, Ecto_sp6_S_contig24_7415_1, Ecto_sp6_S_contig2_5957_1, Ecto_sp6_S_contig34_10163_1, Ecto_sp6_S_contig41_11965_1, Ecto_sp6_S_contig75_16633_1, Ecto_sp6_S_contig28_8480_1, Ecto_sp6_S_contig52_13695_1, Ecto_sp6_S_contig61_14935_1, Ecto_sp6_S_contig7_15854_1, Ecto_sp6_S_contig62_15070_1, Ecto_sp6_S_contig38_10933_1, Ecto_sp6_S_contig40_11714_1, Ecto_sp6_S_contig51_13545_1, Ecto_sp6_S_contig27_8144_1, Ecto_sp6_S_contig2_5789_1, Ecto_sp6_S_contig2_5982_1, Ecto_sp6_S_contig35_10482_1, Ecto_sp6_S_contig1_4_1, Ecto_sp6_S_contig81_17353_1, Ecto_sp6_S_contig7_16145_1, Ecto_sp6_S_contig81_17354_1, Ecto_sp6_S_contig26_8003_1, Ecto_sp6_S_contig328_9838_1, Ecto_sp6_S_contig323_9820_1, Ecto_sp6_S_contig328_9835_1, Ecto_sp6_S_contig328_9836_1, Ecto_sp6_S_contig323_9813_1, Ecto_sp6_S_contig2_6084_1, Ecto_sp6_S_contig328_9839_1, Ecto_sp6_S_contig2_6082_1, Ecto_sp6_S_contig20_6103_1, Ecto_sp6_S_contig42_12146_1, Ecto_sp6_S_contig63_15253_1, Ecto_sp6_S_contig16_4495_1, Ecto_sp6_S_contig37_10719_1, Ecto_sp6_S_contig323_9819_1, Ecto_sp6_S_contig88_17876_1, Ecto_sp6_S_contig7_16180_1, Ecto_sp6_S_contig65_15387_1

Subsystem: Fe(II) oxidation